Pathway: Phenylalanine, tyrosine and tryptophan biosynthesis - Pseudonocardia sp. DSM 110487
KEGG pathway psds00400
Organism: Pseudonocardia sp. DSM 110487 (Prokaryotes > Bacteria > Actinomycetota > Pseudonocardia)
Genes are placed on KEGG's reference pathway by orthology. The organism may not use every step.
Only part of this genome's gene assignments is listed here.
Class: Metabolism > Amino acid metabolism

## Shikimate pathway, phosphoenolpyruvate + erythrose-4P => chorismate (module M00022, complete in this genome)
1) Phosphoenolpyruvate + D-Erythrose 4-phosphate => 2-Dehydro-3-deoxy-D-arabino-heptonate 7-phosphate. Phosphoenolpyruvate + D-Erythrose 4-phosphate + H2O <=> 2-Dehydro-3-deoxy-D-arabino-heptonate 7-phosphate + Orthophosphate (R01826, EC 2.5.1.54). Catalysed by 3-deoxy-7-phosphoheptulonate synthase: K1T35_05250, K1T35_30415.
2) 2-Dehydro-3-deoxy-D-arabino-heptonate 7-phosphate => 3-Dehydroquinate. 2-Dehydro-3-deoxy-D-arabino-heptonate 7-phosphate <=> 3-Dehydroquinate + Orthophosphate (R03083, EC 4.2.3.4). Catalysed by 3-dehydroquinate synthase: aroB (K1T35_22600).
3) 3-Dehydroquinate <=> 3-Dehydroshikimate. 3-Dehydroquinate <=> 3-Dehydroshikimate + H2O (R03084, EC 4.2.1.10). Catalysed by 3-dehydroquinate dehydratase II: aroQ (K1T35_22605), K1T35_36255.
4) 3-Dehydroshikimate <=> Shikimate. Shikimate + NADP+ <=> 3-Dehydroshikimate + NADPH + H+ (R02413, EC 1.1.1.25). Catalysed by shikimate dehydrogenase: K1T35_23145.
5) Shikimate => Shikimate 3-phosphate. ATP + Shikimate <=> ADP + Shikimate 3-phosphate (R02412, EC 2.7.1.71). Catalysed by shikimate kinase: K1T35_22595.
6) Shikimate 3-phosphate <=> 5-O-(1-Carboxyvinyl)-3-phosphoshikimate. Phosphoenolpyruvate + Shikimate 3-phosphate <=> Orthophosphate + 5-O-(1-Carboxyvinyl)-3-phosphoshikimate (R03460, EC 2.5.1.19). Catalysed by 3-phosphoshikimate 1-carboxyvinyltransferase: aroA (K1T35_41710).
7) 5-O-(1-Carboxyvinyl)-3-phosphoshikimate => Chorismate. 5-O-(1-Carboxyvinyl)-3-phosphoshikimate <=> Chorismate + Orthophosphate (R01714, EC 4.2.3.5). Catalysed by chorismate synthase: aroC (K1T35_22585).

## Tryptophan biosynthesis, chorismate => tryptophan (module M00023, partly present)
1) Chorismate => Anthranilate. Chorismate + Ammonia <=> Anthranilate + Pyruvate + H2O (R00985, EC 4.1.3.27). Catalysed by anthranilate synthase component I: K1T35_29890. Alternatively: Chorismate + L-Glutamine <=> Anthranilate + Pyruvate + L-Glutamate (R00986, EC 4.1.3.27). Catalysed by anthranilate synthase component I: K1T35_29890.
2) Anthranilate <=> N-(5-Phospho-D-ribosyl)anthranilate. N-(5-Phospho-D-ribosyl)anthranilate + Diphosphate <=> Anthranilate + 5-Phospho-alpha-D-ribose 1-diphosphate (R01073, EC 2.4.2.18). Catalysed by anthranilate phosphoribosyltransferase: trpD (K1T35_30565), trpD (K1T35_43700).
3) N-(5-Phospho-D-ribosyl)anthranilate <=> 1-(2-Carboxyphenylamino)-1-deoxy-D-ribulose 5-phosphate (R03509, EC 5.3.1.24). Catalysed by phosphoribosyl isomerase A: priA (K1T35_29930).
4) 1-(2-Carboxyphenylamino)-1-deoxy-D-ribulose 5-phosphate <=> Indoleglycerol phosphate. 1-(2-Carboxyphenylamino)-1-deoxy-D-ribulose 5-phosphate <=> Indoleglycerol phosphate + CO2 + H2O (R03508, EC 4.1.1.48). Catalysed by indole-3-glycerol phosphate synthase: trpC (K1T35_29880).
5) Indoleglycerol phosphate <=> L-Tryptophan. L-Serine + Indoleglycerol phosphate <=> L-Tryptophan + D-Glyceraldehyde 3-phosphate + H2O (R02722, EC 4.2.1.20). Catalysed by tryptophan synthase alpha chain: trpA (K1T35_29870); tryptophan synthase beta chain: trpB (K1T35_29875); tryptophan synthase beta chain: K1T35_22885.

## Phenylalanine biosynthesis, chorismate => phenylpyruvate => phenylalanine (module M00024, partly present)
1) Chorismate <=> Prephenate (R01715, EC 5.4.99.5). Catalysed by chorismate mutase: K1T35_42820; chorismate mutase: aroH (K1T35_16610).
2) Prephenate => Phenylpyruvate. Prephenate <=> Phenylpyruvate + H2O + CO2 (R01373, EC 4.2.1.51, 4.2.1.91). Catalysed by cyclohexadienyl dehydratase: K1T35_07445; prephenate dehydratase: pheA (K1T35_00460).
3) Phenylpyruvate <=> L-Phenylalanine. L-Phenylalanine + 2-Oxoglutarate <=> Phenylpyruvate + L-Glutamate (R00694, EC 2.6.1.1, 2.6.1.9). Catalysed by aspartate aminotransferase: K1T35_35125, K1T35_43535; histidinol-phosphate aminotransferase: hisC (K1T35_00935), cobC (K1T35_14125), K1T35_30000.

## Tyrosine biosynthesis, chorismate => HPP => tyrosine (module M00025, partly present)
1) Chorismate <=> Prephenate. Reaction R01715 (K1T35_42820, aroH), as in step 1 of module M00024.
2) Prephenate <=> 3-(4-Hydroxyphenyl)pyruvate. Prephenate + NAD+ <=> 3-(4-Hydroxyphenyl)pyruvate + CO2 + NADH + H+ (R01728, EC 1.3.1.12). Catalysed by prephenate dehydrogenase: K1T35_01565.
3) 3-(4-Hydroxyphenyl)pyruvate <=> L-Tyrosine. L-Tyrosine + 2-Oxoglutarate <=> 3-(4-Hydroxyphenyl)pyruvate + L-Glutamate (R00734, EC 2.6.1.1, 2.6.1.9). Catalysed by aspartate aminotransferase: K1T35_35125, K1T35_43535; histidinol-phosphate aminotransferase: hisC, cobC, K1T35_30000.

## Further reactions
  L-Arogenate => L-Phenylalanine. L-Arogenate <=> L-Phenylalanine + H2O + CO2 (R00691, EC 4.2.1.51, 4.2.1.91). Catalysed by cyclohexadienyl dehydratase: K1T35_07445; prephenate dehydratase: pheA.
  3-Dehydroshikimate => 3,4-Dihydroxybenzoate. 3-Dehydroshikimate <=> 3,4-Dihydroxybenzoate + H2O (R01627, EC 4.2.1.118). Catalysed by 3-dehydroshikimate dehydratase: K1T35_34470, K1T35_37325.
  Shikimate <=> 3-Dehydroshikimate. Shikimate + NAD+ <=> 3-Dehydroshikimate + NADH + H+ (R06847, EC 1.1.1.24). Catalysed by quinate/shikimate dehydrogenase (NAD+): K1T35_34450, K1T35_37320.
  Indoleglycerol phosphate <=> Indole. Indoleglycerol phosphate <=> Indole + D-Glyceraldehyde 3-phosphate (R02340, EC 4.2.1.20). Catalysed by tryptophan synthase alpha chain: trpA; tryptophan synthase beta chain: trpB; tryptophan synthase beta chain: K1T35_22885.
  Indole => L-Tryptophan. L-Serine + Indole <=> L-Tryptophan + H2O (R00674, EC 4.2.1.20). Catalysed by tryptophan synthase alpha chain: trpA; tryptophan synthase beta chain: trpB; tryptophan synthase beta chain: K1T35_22885.
  Quinate <=> 3-Dehydroquinate. Quinate + NAD+ <=> 3-Dehydroquinate + NADH + H+ (R01872, EC 1.1.1.24). Catalysed by quinate/shikimate dehydrogenase (NAD+): K1T35_34450, K1T35_37320.

## Modules complete in this genome
  Shikimate pathway, phosphoenolpyruvate + erythrose-4P => chorismate (M00022)
